907.0 (lanl/friendlyNets): Citrate cycle (TCA cycle)
Organism: Megasphaera elsdenii
5 reactions and 5 genes.
The model file names no subsystems; reactions are grouped by the subsystem or pathway that their identifiers have in BiGG, VMH, KEGG or MetaCyc, so a group may be only a fragment of its pathway.

reaction | equation | compartment | EC | gene rule | PMID
rxn00250_c0: Pyruvate:carbon-dioxide ligase (ADP-forming) | ATP + Pyruvate + H2CO3 -> ADP + Phosphate + Oxaloacetate + H+ | cytosol | 6.4.1.1 | WP_014015034.1 or WP_027894679.1 | -
rxn00256_c0: acetyl-CoA:oxaloacetate C-acetyltransferase (thioester-hydrolysing) | H2O + Acetyl-CoA + Oxaloacetate -> CoA + H+ + Citrate | cytosol | 2.3.3.1, 2.3.3.16, 2.3.3.3 | WP_014015458.1 | -
rxn00974_c0: citrate hydro-lyase (cis-aconitate-forming) | Citrate <-> H2O + cis-Aconitate | cytosol | 4.2.1.3, 4.2.1.4 | WP_027895818.1 | -
rxn01388_c0: isocitrate hydro-lyase (cis-aconitate-forming) | Isocitrate <-> cis-Aconitate + H2O | cytosol | 4.2.1.3 | WP_027895818.1 | -
rxn00799_c0: (S)-malate hydro-lyase (fumarate-forming) | L-Malate <-> H2O + Fumarate | cytosol | 4.2.1.2 | WP_027895187.1 | -